Path2Models BMID000000141275: Nitrogen metabolism
Organism: Mycoplasma penetrans (strain HF-2)
4 reactions and 2 genes.
The model assigns no subsystems; reactions are grouped by the KEGG pathway of their KEGG reaction, so a group may be only a fragment of its pathway. Arrows are two-way because the pipeline did not curate directions.

1. ATP:carbamate phosphotransferase (MNXR5992_i), EC 2.7.2.2, 6.3.4.16
   ATP + carbamate <=> carbamoyl phosphate(2-) + ADP  (intracellular)
   Genes: MYPE6100

2. Carbon-dioxide:ammonia ligase (ADP-forming,carbamate-phosphorylating) (MNXR6370_i), EC 6.3.4.16
   3 H(+) + carbamoyl phosphate(2-) + 2 ADP + phosphate <=> CO(2) + NH4(+) + H2O + 2 ATP  (intracellular)
   Genes: MYPE6100

3. Reduced flavodoxin:dinitrogen oxidoreductase (ATP-hydrolysing) (MNXR59798_i), EC 1.19.6.1
   H2O + ATP + 6 a reduced flavodoxin + dinitrogen <=> 2 NH4(+) + 6 an oxidized flavodoxin + ADP + phosphate  (intracellular)
   Genes: MYPE9120

4. reduced ferredoxin:dinitrogen oxidoreductase (ATP-hydrolysing) (MNXR56267_i), EC 1.18.6.1
   8 H(+) + 8 reduced ferredoxin + 16 H2O + 16 ATP + dinitrogen <=> 2 NH4(+) + 8 oxidized ferredoxin + 16 ADP + 16 phosphate + H2  (intracellular)
   Genes: MYPE9120

Genes: MYPE6100, MYPE9120